bin37.fa_assembly.RAST.mdl (vicru93/Community-scale-metabolic-modelling-in-AD): Fatty acid biosynthesis
Organism: an organism or community that the file does not name
36 reactions and 37 genes.
The model file names no subsystems; reactions are grouped by the subsystem or pathway that their identifiers have in BiGG, VMH, KEGG or MetaCyc, so a group may be only a fragment of its pathway.

1. (3R)-3-Hydroxybutanoyl-[acyl-carrier-protein] hydro-lyase (rxn05334_c0), EC 4.2.1.58, 4.2.1.61, 2.3.1.85, 2.3.1.86, 4.2.1.59
   (R)-3-Hydroxyoctanoyl-[acyl-carrier protein] <-> H2O + (2E)-Octenoyl-[acp]  (cytosol)
   Genes: bin37.fa_assembly.RAST.CDS.2128 and bin37.fa_assembly.RAST.CDS.1234 and bin37.fa_assembly.RAST.CDS.1234_mRNA

2. Octanoyl-[acyl-carrier protein]:malonyl-CoA C-acyltransferase(decarboxylating, oxoacyl- and enoyl-reducing) (rxn05325_c0), EC 1.3.1.9, 2.3.1.86
   NADH + H+ + (2E)-Octenoyl-[acp] -> NAD + Octanoyl-ACP  (cytosol)
   Genes: bin37.fa_assembly.RAST.CDS.1232

3. Octanoyl-[acyl-carrier protein]:malonyl-[acyl-carrier-protein] C-acyltransferase (decarboxylating) (rxn05343_c0), EC 2.3.1.41, 2.3.1.180, 2.3.1.85, 2.3.1.86, 2.3.1.179
   Octanoyl-ACP + Malonyl-acyl-carrierprotein- -> CO2 + 3-oxodecanoyl-acp + ACP  (cytosol)
   Genes: (bin37.fa_assembly.RAST.CDS.490_mRNA and bin37.fa_assembly.RAST.CDS.1231 and bin37.fa_assembly.RAST.CDS.490 and bin37.fa_assembly.RAST.CDS.1231_mRNA) or (bin37.fa_assembly.RAST.CDS.432_mRNA and bin37.fa_assembly.RAST.CDS.432) or (bin37.fa_assembly.RAST.CDS.1805_mRNA and bin37.fa_assembly.RAST.CDS.437 and bin37.fa_assembly.RAST.CDS.440 and bin37.fa_assembly.RAST.CDS.1805 and bin37.fa_assembly.RAST.CDS.437_mRNA and bin37.fa_assembly.RAST.CDS.440_mRNA and bin37.fa_assembly.RAST.CDS.1233 and bin37.fa_assembly.RAST.CDS.1233_mRNA)

4. (3R)-3-Hydroxydecanoyl-[acyl-carrier-protein]:NADP+ oxidoreductase (rxn05338_c0), EC 2.3.1.85, 1.1.1.100, 2.3.1.86
   NADP + (R)-3-Hydroxydecanoyl-[acyl-carrier protein] <-> NADPH + H+ + 3-oxodecanoyl-acp  (cytosol)
   Genes: bin37.fa_assembly.RAST.CDS.33

5. [Acyl-carrier-protein] acetyltransferase (rxn05458_c0)
   CoA + H+ + hexadecanoyl-acp <-> Palmitoyl-CoA + ACP  (cytosol)
   Genes: bin37.fa_assembly.RAST.CDS.310 and bin37.fa_assembly.RAST.CDS.310_mRNA

6. Malonyl-CoA:[acyl-carrier-protein] S-malonyltransferase (rxn05465_c0), EC 2.3.1.85, 2.3.1.86, 2.3.1.39
   H+ + Malonyl-CoA + ACP <-> CoA + Malonyl-acyl-carrierprotein-  (cytosol)
   Genes: bin37.fa_assembly.RAST.CDS.1804_mRNA and bin37.fa_assembly.RAST.CDS.439_mRNA and bin37.fa_assembly.RAST.CDS.1804 and bin37.fa_assembly.RAST.CDS.433_mRNA and bin37.fa_assembly.RAST.CDS.433 and bin37.fa_assembly.RAST.CDS.310_mRNA and bin37.fa_assembly.RAST.CDS.439 and bin37.fa_assembly.RAST.CDS.310

7. butyryl-[acyl-carrier protein]:malonyl-[acyl-carrier-protein] C-acyltransferase (decarboxylating) (rxn05346_c0), EC 2.3.1.41, 2.3.1.180, 2.3.1.85, 2.3.1.86, 2.3.1.179
   Butyryl-ACP + Malonyl-acyl-carrierprotein- -> CO2 + 3-Oxohexanoyl-[acp] + ACP  (cytosol)
   Genes: (bin37.fa_assembly.RAST.CDS.490_mRNA and bin37.fa_assembly.RAST.CDS.1231 and bin37.fa_assembly.RAST.CDS.490 and bin37.fa_assembly.RAST.CDS.1231_mRNA) or (bin37.fa_assembly.RAST.CDS.432_mRNA and bin37.fa_assembly.RAST.CDS.432) or (bin37.fa_assembly.RAST.CDS.1805_mRNA and bin37.fa_assembly.RAST.CDS.437 and bin37.fa_assembly.RAST.CDS.440 and bin37.fa_assembly.RAST.CDS.1805 and bin37.fa_assembly.RAST.CDS.437_mRNA and bin37.fa_assembly.RAST.CDS.440_mRNA and bin37.fa_assembly.RAST.CDS.1233 and bin37.fa_assembly.RAST.CDS.1233_mRNA)

8. (3R)-3-Hydroxyhexanoyl-[acyl-carrier-protein]:NADP+ oxidoreductase (rxn05337_c0), EC 2.3.1.85, 1.1.1.100, 2.3.1.86
   NADP + D-3-Hydroxyhexanoyl-[acp] <-> NADPH + 3-Oxohexanoyl-[acp]  (cytosol)
   Genes: bin37.fa_assembly.RAST.CDS.33

9. acetyl-CoA:[acyl-carrier-protein] S-acetyltransferase (rxn05349_c0), EC 2.3.1.180, 2.3.1.85, 2.3.1.86, 2.3.1.38, 2.3.1.179
   Acetyl-CoA + ACP <-> CoA + Acetyl-ACP  (cytosol)
   Genes: bin37.fa_assembly.RAST.CDS.1804_mRNA and bin37.fa_assembly.RAST.CDS.439_mRNA and bin37.fa_assembly.RAST.CDS.1804 and bin37.fa_assembly.RAST.CDS.433_mRNA and bin37.fa_assembly.RAST.CDS.433 and bin37.fa_assembly.RAST.CDS.439

10. Acyl-[acyl-carrier-protein]:malonyl-[acyl-carrier-protein] C-acyltransferase (decarboxylating) (rxn05347_c0), EC 2.3.1.41, 2.3.1.180, 2.3.1.85, 2.3.1.86, 2.3.1.179
   Malonyl-acyl-carrierprotein- + Acetyl-ACP -> CO2 + Acetoacetyl-ACP + ACP  (cytosol)
   Genes: (bin37.fa_assembly.RAST.CDS.490_mRNA and bin37.fa_assembly.RAST.CDS.1231 and bin37.fa_assembly.RAST.CDS.490 and bin37.fa_assembly.RAST.CDS.1231_mRNA) or (bin37.fa_assembly.RAST.CDS.432_mRNA and bin37.fa_assembly.RAST.CDS.432) or (bin37.fa_assembly.RAST.CDS.1805_mRNA and bin37.fa_assembly.RAST.CDS.437 and bin37.fa_assembly.RAST.CDS.440 and bin37.fa_assembly.RAST.CDS.1805 and bin37.fa_assembly.RAST.CDS.437_mRNA and bin37.fa_assembly.RAST.CDS.440_mRNA and bin37.fa_assembly.RAST.CDS.1233 and bin37.fa_assembly.RAST.CDS.1233_mRNA)

11. (3R)-3-Hydroxybutanoyl-[acyl-carrier protein]:NADP+ oxidoreductase (rxn05339_c0), EC 2.3.1.85, 1.1.1.100, 2.3.1.86
   NADP + (R)-3-Hydroxybutanoyl-[acyl-carrier protein] <-> NADPH + Acetoacetyl-ACP  (cytosol)
   Genes: bin37.fa_assembly.RAST.CDS.33

12. hexanoyl-[acyl-carrier protein]:malonyl-[acyl-carrier-protein] C-acyltransferase (decarboxylating) (rxn05350_c0), EC 2.3.1.41, 2.3.1.180, 2.3.1.85, 2.3.1.86, 2.3.1.179
   H+ + Hexanoyl-ACP + Malonyl-acyl-carrierprotein- -> CO2 + 3-oxooctanoyl-acp + ACP  (cytosol)
   Genes: (bin37.fa_assembly.RAST.CDS.490_mRNA and bin37.fa_assembly.RAST.CDS.1231 and bin37.fa_assembly.RAST.CDS.490 and bin37.fa_assembly.RAST.CDS.1231_mRNA) or (bin37.fa_assembly.RAST.CDS.432_mRNA and bin37.fa_assembly.RAST.CDS.432) or (bin37.fa_assembly.RAST.CDS.1805_mRNA and bin37.fa_assembly.RAST.CDS.437 and bin37.fa_assembly.RAST.CDS.440 and bin37.fa_assembly.RAST.CDS.1805 and bin37.fa_assembly.RAST.CDS.437_mRNA and bin37.fa_assembly.RAST.CDS.440_mRNA and bin37.fa_assembly.RAST.CDS.1233 and bin37.fa_assembly.RAST.CDS.1233_mRNA)

13. (3R)-3-Hydroxyoctanoyl-[acyl-carrier-protein]:NADP+ oxidoreductase (rxn05341_c0), EC 2.3.1.85, 1.1.1.100, 2.3.1.86
   NADP + (R)-3-Hydroxyoctanoyl-[acyl-carrier protein] <-> NADPH + H+ + 3-oxooctanoyl-acp  (cytosol)
   Genes: bin37.fa_assembly.RAST.CDS.33

14. FabH (rxn08766_c0), EC 2.3.1.180
   Acetyl-CoA + Malonyl-acyl-carrierprotein- -> CoA + CO2 + Acetoacetyl-ACP  (cytosol)
   Genes: bin37.fa_assembly.RAST.CDS.1231 and bin37.fa_assembly.RAST.CDS.490

15. Decanoyl-[acyl-carrier protein]:malonyl-[acyl-carrier-protein] C-acyltransferase (decarboxylating) (rxn05348_c0), EC 2.3.1.41, 2.3.1.180, 2.3.1.85, 2.3.1.86, 2.3.1.179
   Decanoyl-ACP + Malonyl-acyl-carrierprotein- -> CO2 + 3-oxododecanoyl-acp + ACP  (cytosol)
   Genes: (bin37.fa_assembly.RAST.CDS.490_mRNA and bin37.fa_assembly.RAST.CDS.1231 and bin37.fa_assembly.RAST.CDS.490 and bin37.fa_assembly.RAST.CDS.1231_mRNA) or (bin37.fa_assembly.RAST.CDS.432_mRNA and bin37.fa_assembly.RAST.CDS.432) or (bin37.fa_assembly.RAST.CDS.1805_mRNA and bin37.fa_assembly.RAST.CDS.437 and bin37.fa_assembly.RAST.CDS.440 and bin37.fa_assembly.RAST.CDS.1805 and bin37.fa_assembly.RAST.CDS.437_mRNA and bin37.fa_assembly.RAST.CDS.440_mRNA and bin37.fa_assembly.RAST.CDS.1233 and bin37.fa_assembly.RAST.CDS.1233_mRNA)

16. (3R)-3-Hydroxydodecanoyl-[acyl-carrier-protein]:NADP+ oxidoreductase (rxn05340_c0), EC 2.3.1.85, 1.1.1.100, 2.3.1.86
   NADP + D-3-Hydroxydodecanoyl-[acp] <-> NADPH + 3-oxododecanoyl-acp  (cytosol)
   Genes: bin37.fa_assembly.RAST.CDS.33

17. dodecanoyl-[acyl-carrier-protein]:malonyl-[acyl-carrier-protein] C-acyltransferase (decarboxylating) (rxn05345_c0), EC 2.3.1.41, 2.3.1.180, 2.3.1.85, 2.3.1.86, 2.3.1.179
   Dodecanoyl-ACP + Malonyl-acyl-carrierprotein- -> CO2 + 3-oxotetradecanoyl-acp + ACP  (cytosol)
   Genes: (bin37.fa_assembly.RAST.CDS.490_mRNA and bin37.fa_assembly.RAST.CDS.1231 and bin37.fa_assembly.RAST.CDS.490 and bin37.fa_assembly.RAST.CDS.1231_mRNA) or (bin37.fa_assembly.RAST.CDS.432_mRNA and bin37.fa_assembly.RAST.CDS.432) or (bin37.fa_assembly.RAST.CDS.1805_mRNA and bin37.fa_assembly.RAST.CDS.437 and bin37.fa_assembly.RAST.CDS.440 and bin37.fa_assembly.RAST.CDS.1805 and bin37.fa_assembly.RAST.CDS.437_mRNA and bin37.fa_assembly.RAST.CDS.440_mRNA and bin37.fa_assembly.RAST.CDS.1233 and bin37.fa_assembly.RAST.CDS.1233_mRNA)

18. (3R)-3-Hydroxytetradecanoyl-[acyl-carrier-protein]:NADP+ oxidoreductase (rxn05342_c0), EC 2.3.1.85, 1.1.1.100, 2.3.1.86
   NADP + HMA <-> NADPH + 3-oxotetradecanoyl-acp  (cytosol)
   Genes: bin37.fa_assembly.RAST.CDS.33

19. Tetradecanoyl-[acyl-carrier protein]:malonyl-[acyl-carrier-protein] C-acyltransferase (decarboxylating) (rxn05344_c0), EC 2.3.1.41, 2.3.1.180, 2.3.1.85, 2.3.1.86, 2.3.1.179
   Myristoyl-ACP + Malonyl-acyl-carrierprotein- -> CO2 + 3-oxohexadecanoyl-acp + ACP  (cytosol)
   Genes: (bin37.fa_assembly.RAST.CDS.490_mRNA and bin37.fa_assembly.RAST.CDS.1231 and bin37.fa_assembly.RAST.CDS.490 and bin37.fa_assembly.RAST.CDS.1231_mRNA) or (bin37.fa_assembly.RAST.CDS.432_mRNA and bin37.fa_assembly.RAST.CDS.432) or (bin37.fa_assembly.RAST.CDS.1805_mRNA and bin37.fa_assembly.RAST.CDS.437 and bin37.fa_assembly.RAST.CDS.440 and bin37.fa_assembly.RAST.CDS.1805 and bin37.fa_assembly.RAST.CDS.437_mRNA and bin37.fa_assembly.RAST.CDS.440_mRNA and bin37.fa_assembly.RAST.CDS.1233 and bin37.fa_assembly.RAST.CDS.1233_mRNA)

20. (3R)-3-Hydroxypalmitoyl-[acyl-carrier-protein]:NADP+ oxidoreductase (rxn05336_c0), EC 2.3.1.85, 1.1.1.100, 2.3.1.86
   NADP + R-3-hydroxypalmitoyl-acyl-carrierprotein- <-> NADPH + 3-oxohexadecanoyl-acp  (cytosol)
   Genes: bin37.fa_assembly.RAST.CDS.33

21. biotin-carboxyl-carrier-protein:carbon-dioxide ligase (ADP-forming) (rxn06672_c0), EC 6.3.4.14
   ATP + H2CO3 + Holo-[carboxylase] -> ADP + Phosphate + H+ + Carboxybiotin-carboxyl-carrier protein  (cytosol)
   Genes: bin37.fa_assembly.RAST.CDS.1108

22. (3R)-3-Hydroxybutanoyl-[acyl-carrier-protein] hydro-lyase (rxn05329_c0), EC 4.2.1.58
   (R)-3-Hydroxybutanoyl-[acyl-carrier protein] <-> H2O + But-2-enoyl-[acyl-carrier protein]  (cytosol)
   Genes: bin37.fa_assembly.RAST.CDS.2128 and bin37.fa_assembly.RAST.CDS.1234 and bin37.fa_assembly.RAST.CDS.1234_mRNA

23. Butyryl-[acyl-carrier protein]:malonyl-CoA C-acyltransferase(decarboxylating, oxoacyl- and enoyl-reducing) (rxn05322_c0), EC 1.3.1.9, 2.3.1.86
   NADH + 2 H+ + But-2-enoyl-[acyl-carrier protein] -> NAD + Butyryl-ACP  (cytosol)
   Genes: bin37.fa_assembly.RAST.CDS.1232

24. (3R)-3-Hydroxypalmitoyl-[acyl-carrier-protein] hydro-lyase (rxn05335_c0), EC 2.3.1.85, 4.2.1.61, 2.3.1.86, 4.2.1.59
   HMA <-> H2O + (2E)-Tetradecenoyl-[acp]  (cytosol)
   Genes: bin37.fa_assembly.RAST.CDS.2128 and bin37.fa_assembly.RAST.CDS.1234 and bin37.fa_assembly.RAST.CDS.1234_mRNA

25. Tetradecanoyl-[acyl-carrier protein]:malonyl-CoA C-acyltransferase(decarboxylating, oxoacyl- and enoyl-reducing) (rxn05323_c0), EC 1.3.1.9, 2.3.1.86
   NADH + 2 H+ + (2E)-Tetradecenoyl-[acp] -> NAD + Myristoyl-ACP  (cytosol)
   Genes: bin37.fa_assembly.RAST.CDS.1232

26. fatty-acid--CoA ligase (hexadecenoate), peroxisomal (rxn09450_c0)
   ATP + CoA + hexadecenoate -> PPi + AMP + Hexadecenoyl-CoA  (cytosol)
   Genes: bin37.fa_assembly.RAST.CDS.1035_mRNA and bin37.fa_assembly.RAST.CDS.112 and bin37.fa_assembly.RAST.CDS.2241 and bin37.fa_assembly.RAST.CDS.1485 and bin37.fa_assembly.RAST.CDS.1035 and bin37.fa_assembly.RAST.CDS.2241_mRNA and bin37.fa_assembly.RAST.CDS.1485_mRNA and bin37.fa_assembly.RAST.CDS.112_mRNA

27. (3R)-3-Hydroxybutanoyl-[acyl-carrier-protein] hydro-lyase (rxn05330_c0), EC 4.2.1.58, 2.3.1.85, 2.3.1.86, 4.2.1.59
   D-3-Hydroxyhexanoyl-[acp] <-> H2O + (2E)-Hexenoyl-[acp]  (cytosol)
   Genes: bin37.fa_assembly.RAST.CDS.2128 and bin37.fa_assembly.RAST.CDS.1234 and bin37.fa_assembly.RAST.CDS.1234_mRNA

28. Hexanoyl-[acyl-carrier protein]:malonyl-CoA C-acyltransferase(decarboxylating, oxoacyl- and enoyl-reducing) (rxn05326_c0), EC 1.3.1.9, 2.3.1.86
   NADH + H+ + (2E)-Hexenoyl-[acp] -> NAD + Hexanoyl-ACP  (cytosol)
   Genes: bin37.fa_assembly.RAST.CDS.1232

29. Palmitate:CoA ligase (AMP-forming) (rxn00947_c0), EC 6.2.1.3
   ATP + CoA + Palmitate -> PPi + AMP + H+ + Palmitoyl-CoA  (cytosol)
   Genes: bin37.fa_assembly.RAST.CDS.1035_mRNA and bin37.fa_assembly.RAST.CDS.112 and bin37.fa_assembly.RAST.CDS.2241 and bin37.fa_assembly.RAST.CDS.1485 and bin37.fa_assembly.RAST.CDS.1035 and bin37.fa_assembly.RAST.CDS.2241_mRNA and bin37.fa_assembly.RAST.CDS.1485_mRNA and bin37.fa_assembly.RAST.CDS.112_mRNA

30. (3R)-3-Hydroxybutanoyl-[acyl-carrier-protein] hydro-lyase (rxn05331_c0), EC 4.2.1.60, 4.2.1.58, 4.2.1.61, 2.3.1.85, 2.3.1.86, 4.2.1.59
   D-3-Hydroxydodecanoyl-[acp] <-> H2O + (2E)-Dodecenoyl-[acp]  (cytosol)
   Genes: bin37.fa_assembly.RAST.CDS.2128 and bin37.fa_assembly.RAST.CDS.1234 and bin37.fa_assembly.RAST.CDS.1234_mRNA

31. Dodecanoyl-[acyl-carrier protein]:malonyl-CoA C-acyltransferase(decarboxylating, oxoacyl- and enoyl-reducing) (rxn05324_c0), EC 1.3.1.9, 2.3.1.86
   NADH + 2 H+ + (2E)-Dodecenoyl-[acp] -> NAD + Dodecanoyl-ACP  (cytosol)
   Genes: bin37.fa_assembly.RAST.CDS.1232

32. Acetyl-CoA:carbon-dioxide ligase (ADP-forming) (rxn00533_c0), EC 6.4.1.2
   ATP + Acetyl-CoA + H2CO3 -> ADP + Phosphate + H+ + Malonyl-CoA  (cytosol)
   Genes: bin37.fa_assembly.RAST.CDS.23

33. (3R)-3-Hydroxypalmitoyl-[acyl-carrier-protein] hydro-lyase (rxn05332_c0), EC 2.3.1.85, 4.2.1.61, 2.3.1.86
   R-3-hydroxypalmitoyl-acyl-carrierprotein- <-> H2O + (2E)-Hexadecenoyl-[acp]  (cytosol)
   Genes: bin37.fa_assembly.RAST.CDS.2128 and bin37.fa_assembly.RAST.CDS.1234 and bin37.fa_assembly.RAST.CDS.1234_mRNA

34. Hexadecanoyl-[acyl-carrier protein]:malonyl-CoA C-acyltransferase(decarboxylating, oxoacyl- and enoyl-reducing) (rxn05328_c0), EC 1.3.1.9, 2.3.1.86
   NADH + H+ + (2E)-Hexadecenoyl-[acp] -> NAD + hexadecanoyl-acp  (cytosol)
   Genes: bin37.fa_assembly.RAST.CDS.1232

35. (3R)-3-Hydroxybutanoyl-[acyl-carrier-protein] hydro-lyase (rxn05333_c0), EC 4.2.1.60, 4.2.1.58, 4.2.1.61, 2.3.1.85, 2.3.1.86
   (R)-3-Hydroxydecanoyl-[acyl-carrier protein] <-> H2O + H+ + (2E)-Decenoyl-[acp]  (cytosol)
   Genes: bin37.fa_assembly.RAST.CDS.2128 and bin37.fa_assembly.RAST.CDS.1234 and bin37.fa_assembly.RAST.CDS.1234_mRNA

36. Decanoyl-[acyl-carrier protein]:malonyl-CoA C-acyltransferase(decarboxylating, oxoacyl- and enoyl-reducing) (rxn05327_c0), EC 1.3.1.9, 2.3.1.86
   NADH + 2 H+ + (2E)-Decenoyl-[acp] -> NAD + Decanoyl-ACP  (cytosol)
   Genes: bin37.fa_assembly.RAST.CDS.1232

Genes: bin37.fa_assembly.RAST.CDS.2128, bin37.fa_assembly.RAST.CDS.1234, bin37.fa_assembly.RAST.CDS.1234_mRNA, bin37.fa_assembly.RAST.CDS.490_mRNA, bin37.fa_assembly.RAST.CDS.1231, bin37.fa_assembly.RAST.CDS.490, bin37.fa_assembly.RAST.CDS.1231_mRNA, bin37.fa_assembly.RAST.CDS.432_mRNA, bin37.fa_assembly.RAST.CDS.432, bin37.fa_assembly.RAST.CDS.1805_mRNA, bin37.fa_assembly.RAST.CDS.437, bin37.fa_assembly.RAST.CDS.440, bin37.fa_assembly.RAST.CDS.1805, bin37.fa_assembly.RAST.CDS.437_mRNA, bin37.fa_assembly.RAST.CDS.440_mRNA, bin37.fa_assembly.RAST.CDS.1233, bin37.fa_assembly.RAST.CDS.1233_mRNA, bin37.fa_assembly.RAST.CDS.1108, bin37.fa_assembly.RAST.CDS.1232, bin37.fa_assembly.RAST.CDS.310, bin37.fa_assembly.RAST.CDS.310_mRNA, bin37.fa_assembly.RAST.CDS.33, bin37.fa_assembly.RAST.CDS.1804_mRNA, bin37.fa_assembly.RAST.CDS.439_mRNA, bin37.fa_assembly.RAST.CDS.1804, bin37.fa_assembly.RAST.CDS.433_mRNA, bin37.fa_assembly.RAST.CDS.433, bin37.fa_assembly.RAST.CDS.439, bin37.fa_assembly.RAST.CDS.1035_mRNA, bin37.fa_assembly.RAST.CDS.112, bin37.fa_assembly.RAST.CDS.2241, bin37.fa_assembly.RAST.CDS.1485, bin37.fa_assembly.RAST.CDS.1035, bin37.fa_assembly.RAST.CDS.2241_mRNA, bin37.fa_assembly.RAST.CDS.1485_mRNA, bin37.fa_assembly.RAST.CDS.112_mRNA, bin37.fa_assembly.RAST.CDS.23